alpha-Linolenic acid metabolism in Corynebacterium diphtheriae (strain 241)
Subsystem of Path2Models BMID000000142050, a genome-scale metabolic model of Corynebacterium diphtheriae (strain 241). It holds 3 reactions and 2 genes.
The model assigns no subsystems; reactions are grouped by the KEGG pathway of their KEGG reaction, so a group may be only a fragment of its pathway. Arrows are two-way because the pipeline did not curate directions.

1. R07897 (MNXR17656_i), EC 4.2.1.17, 4.2.1.74
   H2O + OPC4-trans-2-enoyl-CoA ⇌ OPC4-3-hydroxyacyl-CoA  (intracellular)
   Genes: MetaCyc_GHE3_738_MONOMER or MetaCyc_GHE3_820_MONOMER

2. R07893 (MNXR17652_i), EC 4.2.1.17, 4.2.1.74
   H2O + OPC6-trans-2-enoyl-CoA ⇌ OPC6-3-hydroxyacyl-CoA  (intracellular)
   Genes: MetaCyc_GHE3_738_MONOMER or MetaCyc_GHE3_820_MONOMER

3. R07889 (MNXR17648_i), EC 4.2.1.17, 4.2.1.74
   H2O + OPC8-trans-2-enoyl-CoA ⇌ OPC8-3-hydroxyacyl-CoA  (intracellular)
   Genes: MetaCyc_GHE3_738_MONOMER or MetaCyc_GHE3_820_MONOMER

Genes: MetaCyc_GHE3_738_MONOMER, MetaCyc_GHE3_820_MONOMER